Model Exported from COBRA Toolbox (emilpaulitz/PCM): Phylloquinone biosynthesis
Organism: Arabidopsis thaliana
11 reactions and 4 genes.

reaction | equation | compartment | EC | gene rule | PMID
(1R,6R)-6-hydroxy-2-succinylcyclohexa-2,4-diene-1-carboxylate hydrolyase (2-succinylbenzoate-forming) | (1R,6R)-6-Hydroxy-2-succinylcyclohexa-2,4-diene-1-carboxylate => H2O, water + 2-Succinylbenzoate | chloroplast | 4.2.1.113 | At1g68890/At1g68900 | -
R12254 | O2, oxygen + 2 1,4-Dihydroxy-2-naphthoate <=> 2 H2O, water + 2 2-Carboxy-1,4-naphthoquinone | chloroplast | - | unknown gene | -
1,4-dihydroxy-2-naphthoyl-CoA hydrolase | H2O, water + 1,4-Dihydroxy-2-naphthoyl-CoA <=> CoA + 4 H+, proton + 1,4-Dihydroxy-2-naphthoate | chloroplast | 3.1.2.28 | unknown gene | -
2-succinyl-5-enolpyruvyl-6-hydroxy-3-cyclohexene-1-carboxylate synthase | alpha-Ketoglutarate, 2-Oxoglutarate + 2 H+, proton + Isochorismate => CO2, carbon dioxide + 2-Succinyl-5-enolpyruvyl-6-hydroxy-3-cyclohexene-1-carboxylate | chloroplast | 2.2.1.9 | At1g68890/At1g68900 | -
2-succinyl-6-hydroxy-2,4-cyclohexadiene-1-carboxylate synthase | 2-Succinyl-5-enolpyruvyl-6-hydroxy-3-cyclohexene-1-carboxylate => Pyruvate + H+, proton + (1R,6R)-6-Hydroxy-2-succinylcyclohexa-2,4-diene-1-carboxylate | chloroplast | 4.2.99.20 | At1g68890/At1g68900 | -
O-succinylbenzoate:CoA ligase (AMP-forming) | Adenosine 5-triphosphate + CoA + 3 H+, proton + 2-Succinylbenzoate => Diphosphate, Pyrophosphate + Adenosine 5-monophosphate + 2-Succinylbenzoyl-CoA | chloroplast | 6.2.1.26 | AAE14 [At1g30520] | -
4-(2-carboxyphenyl)-4-oxobutanoyl-CoA dehydratase (cyclizing) | 2-Succinylbenzoyl-CoA => H2O, water + 1,4-Dihydroxy-2-naphthoyl-CoA | chloroplast | 4.1.3.36 | GRMZM2G060156_T01.CDS or GRMZM2G060156_T02.CDS | -
dithiothreitol reductase; mechanism unknown; required forphylloquinone biosynthesis | NADPH + H+, proton + Oxidized dithiothreitol => NADP+ + Dithiothreitol | chloroplast | - | - | -
phylloquinone:oxidized-dithiothreitol oxidoreductase | Vitamin K1 epoxide + Dithiothreitol => H2O, water + Phylloquinone + Oxidized dithiothreitol | chloroplast | 1.17.4.4 | unknown gene | -
peptidyl-glutamate 4-carboxylase (2-methyl-3-phytyl-1,4-naphthoquinone-epoxidizing) | O2, oxygen + CO2, carbon dioxide + Phylloquinol + Gla protein precursor => H2O, water + Vitamin K1 epoxide + Gla protein | chloroplast | 4.1.1.90 | unknown gene | -
recycling of Gla protein precursor; mechanism unknown; required for phylloquinone biosynthesis | Gla protein => CO2, carbon dioxide + Gla protein precursor | chloroplast | - | - | -